One subsystem of MegaModel for ASV00125;seqs=240088;samples=1074 from 3 members (ModelSEED/MicrobiomeNotebooks), a genome-scale metabolic model of an organism or community that the file does not name: 11 reactions and 14 genes.
The model file names no subsystems; reactions are grouped by the subsystem or pathway that their identifiers have in BiGG, VMH, KEGG or MetaCyc, so a group may be only a fragment of its pathway.

- D-Erythrose 4-phosphate + Water + Phosphoenolpyruvate → 2-Dehydro-3-deoxy-D-arabino-heptonate 7-phosphate + hydrogenphosphate in the cytosol. 3-deoxy-D-arabino-heptulosonate 7-phosphate synthetase (EC 4.1.2.15), encoded by unknown genes and (ASJ35_RS09430 or ASJ35_RS13195).
- 2-Dehydro-3-deoxy-D-arabino-heptonate 7-phosphate → 3-Dehydroquinate + hydrogenphosphate in the cytosol. 3-dehydroquinate synthase (EC 4.2.3.4), encoded by ASJ35_RS13215.
- 3-Dehydroquinate → 3-Dehydroshikimate + Water in the cytosol. 3-dehydroquinate dehydratase, irreversible (EC 4.2.1.10), encoded by ASJ35_RS13200.
- 2-Oxoglutarate + L-phenylalanine ⇌ keto-phenylpyruvate + L-glutamate in the cytosol. Phenylalanine Transaminase (EC 2.6.1.1, 2.6.1.42, 2.6.1.5, 2.6.1.57, 2.6.1.58, 2.6.1.9), encoded by ASJ35_RS04545 and unknown gene.
- 2-Oxoglutarate + L-tyrosine ⇌ 3-(4-hydroxyphenyl)pyruvate + L-glutamate in the cytosol. Tyrosine Transaminase (EC 2.6.1.1, 2.6.1.5, 2.6.1.57, 2.6.1.9), encoded by ASJ35_RS00245 or ASJ35_RS04100 or ASJ35_RS12200 or ASJ35_RS13230 or (unknown gene and ASJ35_RS04545).
- Prephenate + Nicotinamide adenine dinucleotide → 3-(4-hydroxyphenyl)pyruvate + Carbon dioxide + Nicotinamide adenine dinucleotide - reduced in the cytosol. prephenate dehydrogenase (EC 1.3.1.12), encoded by ASJ35_RS13175.
- Nicotinamide adenine dinucleotide phosphate + Prephenate → 3-(4-hydroxyphenyl)pyruvate + Carbon dioxide + Nicotinamide adenine dinucleotide phosphate - reduced in the cytosol. PrephenateNADP+ oxidoreductase(decarboxylating) (EC 1.3.1.13), encoded by ASJ35_RS13175.
- proton + Prephenate → Carbon dioxide + Water + keto-phenylpyruvate in the cytosol. prephenate dehydratase (EC 4.2.1.51), encoded by ASJ35_RS13220.
- Shikimate + ATP → ADP + proton + Shikimate 5-phosphate in the cytosol. shikimate kinase (EC 2.7.1.71), encoded by ASJ35_RS13205.
- Shikimate 5-phosphate + Phosphoenolpyruvate ⇌ 5-O-(1-Carboxyvinyl)-3-phosphoshikimate + hydrogenphosphate in the cytosol. 3-phosphoshikimate 1-carboxyvinyltransferase (EC 2.5.1.19), encoded by ASJ35_RS13180.
- 5-O-(1-Carboxyvinyl)-3-phosphoshikimate → chorismate + hydrogenphosphate in the cytosol. chorismate synthase (EC 4.2.3.5), encoded by ASJ35_RS13210.

Genes: ASJ35_RS13210, ASJ35_RS09430, ASJ35_RS13195, ASJ35_RS13215, ASJ35_RS13200, ASJ35_RS04545, ASJ35_RS13175, ASJ35_RS13220, ASJ35_RS13180, ASJ35_RS13205, ASJ35_RS00245, ASJ35_RS04100, ASJ35_RS12200, ASJ35_RS13230

Subsystem: Tyrosine, Tryptophan, and Phenylalanine Metabolism